One subsystem of SRR9275163.asm1 (Gibbons-Lab/2021_microbiome_course_data), a genome-scale metabolic model of an organism or community that the file does not name: 4 reactions and 1 gene.
The model file names no subsystems; reactions are grouped by the subsystem or pathway that their identifiers have in BiGG, VMH, KEGG or MetaCyc, so a group may be only a fragment of its pathway.

1. Fatty acid biosynthesis (n-C14:1)
   Dodecanoyl-ACP (n-C12:0ACP) + 2 H+ + Malonyl-[acyl-carrier protein] + NADPH → Acyl carrier protein + CO2 + H2O + NADP+ + Cis-tetradec-7-enoyl-[acyl-carrier protein] (n-C14:1)  (cytosol)
   MetaNetX MNXR99417

2. B-ketoacyl synthetase (octadecanoate), EC 2.3.1.41
   Acetyl-CoA + 23 H+ + 8 Malonyl CoA + 16 NADPH → 8 CO2 + 9 CoA + 7 H2O + 16 NADP+ + Octadecanoate (n-C18:0)  (cytosol)
   Genes: k141_51_78
   MetaNetX MNXR100911

3. B-ketoacyl synthetase (n-C18:1)
   Acetyl-CoA + 22 H+ + 8 Malonyl CoA + 15 NADPH → 8 CO2 + 9 CoA + 7 H2O + 15 NADP+ + Octadecenoate (n-C18:1)  (cytosol)
   Genes: k141_51_78
   MetaNetX MNXR100915

4. B-ketoacyl synthetase (n-C16:1)
   Acetyl-CoA + 19 H+ + 7 Malonyl CoA + 13 NADPH → 7 CO2 + 8 CoA + 6 H2O + Hexadecenoate (n-C16:1) + 13 NADP+  (cytosol)
   Genes: k141_51_78
   MetaNetX MNXR100923

Subsystem: Fatty acid synthesis